A KEGG organism pathway
Organism: Mastomys coucha (southern multimammate mouse) (Eukaryotes > Animals > Mammals > Rodents) (part 7 of 14)
The steps and any description are KEGG's general ones. This genome's genes are matched to them by orthology.

Further reactions
(2S)-Ethylmalonyl-CoA <=> (2R)-Ethylmalonyl-CoA (R09979, EC 5.1.99.1). Catalysed by methylmalonyl-CoA/ethylmalonyl-CoA epimerase: Mcee.
2-Oxoglutarate <=> L-Glutamate. L-Glutamate + NADP+ + H2O <=> 2-Oxoglutarate + Ammonia + NADPH + H+ (R00248, EC 1.4.1.3). Catalysed by glutamate dehydrogenase (NAD(P)+): Glud1 (116085354).
D-Erythrose 4-phosphate + Glycerone phosphate <=> Sedoheptulose 1,7-bisphosphate. Sedoheptulose 1,7-bisphosphate <=> Glycerone phosphate + D-Erythrose 4-phosphate (R01829, EC 4.1.2.13). Catalysed by fructose-bisphosphate aldolase, class I: Aldoc, Aldob, Aldoa.
3-Methyl-2-oxobutanoic acid <=> L-Valine. L-Valine + 2-Oxoglutarate <=> 3-Methyl-2-oxobutanoic acid + L-Glutamate (R01214, EC 2.6.1.42). Catalysed by branched-chain amino acid aminotransferase: Bcat1, Bcat2.
(S)-3-Methyl-2-oxopentanoic acid <=> L-Isoleucine. L-Isoleucine + 2-Oxoglutarate <=> (S)-3-Methyl-2-oxopentanoic acid + L-Glutamate (R02199, EC 2.6.1.42). Catalysed by branched-chain amino acid aminotransferase: Bcat1, Bcat2.
D-Glycerate <=> 2-Phospho-D-glycerate. D-Glycerate + ATP <=> 2-Phospho-D-glycerate + ADP (R08572, EC 2.7.1.165). Catalysed by glycerate 2-kinase: Glyctk (116072051).
L-Glutamate <=> L-Glutamyl-tRNA(Glu). tRNA(Glu) + L-Glutamate + ATP <=> L-Glutamyl-tRNA(Glu) + Diphosphate + AMP (R05578, EC 6.1.1.17). Catalysed by glutamyl-tRNA synthetase: Ears2 (116102908); bifunctional glutamyl/prolyl-tRNA synthetase: Eprs1 (116068421).
Malonyl-[acp] methyl ester <=> 3-Ketoglutaryl-[acp] methyl ester. Malonyl-[acp] methyl ester + Malonyl-[acyl-carrier protein] <=> 3-Ketoglutaryl-[acp] methyl ester + CO2 + Acyl-carrier protein (R10115, EC 2.3.1.179). Catalysed by 3-oxoacyl-[acyl-carrier-protein] synthase II: Oxsm.
Glutaryl-[acp] methyl ester <=> 3-Ketopimeloyl-[acp] methyl ester. Glutaryl-[acp] methyl ester + Malonyl-[acyl-carrier protein] <=> 3-Ketopimeloyl-[acp] methyl ester + CO2 + Acyl-carrier protein (R10119, EC 2.3.1.179). Catalysed by 3-oxoacyl-[acyl-carrier-protein] synthase II: Oxsm.
Dodecanoyl-[acyl-carrier protein] <=> Dodecanoic acid. Dodecanoyl-[acyl-carrier protein] + H2O <=> Acyl-carrier protein + Dodecanoic acid (R04014, EC 3.1.2.21). Catalysed by medium-chain acyl-[acyl-carrier-protein] hydrolase: Olah (116082275).
Uridine <=> alpha-D-Ribose 1-phosphate. Uridine + Orthophosphate <=> Uracil + alpha-D-Ribose 1-phosphate (R01876, EC 2.4.2.3). Catalysed by uridine phosphorylase: Upp1 (116068951), Upp2 (116090195).
Riboflavin <=> FMN. ATP + Riboflavin <=> ADP + FMN (R00549, EC 2.7.1.26). Catalysed by riboflavin kinase: Rfk (116101427).
FMN <=> FAD. ATP + FMN <=> Diphosphate + FAD (R00161, EC 2.7.7.2). Catalysed by FAD synthetase: Flad1 (116093173).
5-Methoxy-2-methyl-3-(all-trans-polyprenyl)benzene-1,4-diol <=> 3-Demethylubiquinol. 5-Methoxy-2-methyl-3-(all-trans-polyprenyl)benzene-1,4-diol + Reduced acceptor + Oxygen <=> 3-Demethylubiquinol + Acceptor + H2O (R12067, EC 1.14.99.60). Catalysed by 3-demethoxyubiquinol 3-hydroxylase: Coq7.
L-Cystathionine <=> L-Homocysteine. L-Cystathionine + H2O <=> L-Homocysteine + Ammonia + Pyruvate (R01286, EC 4.4.1.13). Catalysed by kynurenine---oxoglutarate transaminase / cysteine-S-conjugate beta-lyase / glutamine---phenylpyruvate transaminase: Kyat1 (116089939), Kyat3 (116093877).
L-Homocysteine <=> L-Methionine. 5-Methyltetrahydrofolate + L-Homocysteine <=> Tetrahydrofolate + L-Methionine (R00946, EC 2.1.1.13). Catalysed by 5-methyltetrahydrofolate--homocysteine methyltransferase: Mtr (116081432).
Cob(II)yrinate a,c diamide <=> Adenosyl cobyrinate a,c diamide. 2 ATP + 2 Cob(II)yrinate a,c diamide + [Reduced NADPH---hemoprotein reductase] <=> 2 Triphosphate + 2 Adenosyl cobyrinate a,c diamide + [Oxidized NADPH---hemoprotein reductase] (R12184, EC 2.5.1.17). Catalysed by cob(I)alamin adenosyltransferase: Mmab (116068224).
5-Carboxy-2-pentenoyl-CoA <=> (3S)-3-Hydroxyadipyl-CoA. 5-Carboxy-2-pentenoyl-CoA + H2O <=> (3S)-3-Hydroxyadipyl-CoA (R06942, EC 4.2.1.17). Catalysed by enoyl-CoA hydratase: Echs1; enoyl-CoA hydratase / 3-hydroxyacyl-CoA dehydrogenase / 3,2-trans-enoyl-CoA isomerase: Ehhadh; enoyl-CoA hydratase / long-chain 3-hydroxyacyl-CoA dehydrogenase: Hadha.
(3S)-3-Hydroxyadipyl-CoA <=> 3-Oxoadipyl-CoA. (3S)-3-Hydroxyadipyl-CoA + NAD+ <=> 3-Oxoadipyl-CoA + NADH + H+ (R06941, EC 1.1.1.35). Catalysed by 3-hydroxyacyl-CoA dehydrogenase: Hadh; enoyl-CoA hydratase / 3-hydroxyacyl-CoA dehydrogenase / 3,2-trans-enoyl-CoA isomerase: Ehhadh.
D-Fructose 6-phosphate <=> D-Mannose 6-phosphate. D-Mannose 6-phosphate <=> D-Fructose 6-phosphate (R00772, EC 5.3.1.8). Catalysed by mannose-6-phosphate isomerase: Mpi (116071968).
L-Galactose <=> L-Galactono-1,4-lactone. L-Galactose + NAD+ <=> L-Galactono-1,4-lactone + NADH + H+ (R07675, EC 1.1.1.122). Catalysed by D-threo-aldose 1-dehydrogenase: Hsd17b14 (116102211).
Oxaloacetate <=> L-Aspartate. L-Aspartate + 2-Oxoglutarate <=> Oxaloacetate + L-Glutamate (R00355, EC 2.6.1.1). Catalysed by aspartate aminotransferase, cytoplasmic: Got1l1, Got1; aspartate aminotransferase, mitochondrial: Got2.
Pyruvate <=> L-Alanine. L-Alanine + 2-Oxoglutarate <=> Pyruvate + L-Glutamate (R00258, EC 2.6.1.2). Catalysed by alanine transaminase: Gpt2 (116069770), Gpt (116074874).
L-Glutamate <=> N-Acetyl-L-glutamate. Acetyl-CoA + L-Glutamate <=> CoA + N-Acetyl-L-glutamate (R00259, EC 2.3.1.1). Catalysed by N-acetylglutamate synthase: Nags (116077403).
7,8-Dihydroneopterin 3'-triphosphate <=> 6-Carboxy-5,6,7,8-tetrahydropterin. 7,8-Dihydroneopterin 3'-triphosphate + H2O <=> 6-Carboxy-5,6,7,8-tetrahydropterin + Acetaldehyde + Triphosphate (R09959, EC 4.1.2.50). Catalysed by 6-pyruvoyltetrahydropterin/6-carboxytetrahydropterin synthase: Pts.
Acetate <=> Acetyl-CoA. ATP + Acetate + CoA <=> AMP + Diphosphate + Acetyl-CoA (R00235, EC 6.2.1.1). Catalysed by acetyl-CoA synthetase: Acss1 (116091131), Acss2 (116091237).
2-Oxo-3-hydroxy-4-phosphobutanoate <=> O-Phospho-4-hydroxy-L-threonine. O-Phospho-4-hydroxy-L-threonine + 2-Oxoglutarate <=> 2-Oxo-3-hydroxy-4-phosphobutanoate + L-Glutamate (R05085, EC 2.6.1.52). Catalysed by phosphoserine aminotransferase: Psat1.
Pyridoxine phosphate <=> Pyridoxal phosphate. Pyridoxine phosphate + Oxygen <=> Hydrogen peroxide + Pyridoxal phosphate (R00278, EC 1.4.3.5). Catalysed by pyridoxamine 5'-phosphate oxidase: Pnpo (116077152).
Thiamin monophosphate <=> Thiamine. Thiamin monophosphate + H2O <=> Thiamine + Orthophosphate (R02135, EC 3.1.3.1, 3.1.3.2). Catalysed by alkaline phosphatase: 116088709, 116088710, 116089267, 116089268, Alpl; low molecular weight phosphotyrosine protein phosphatase: Acp1 (116079728), 116084220.
Thiamine <=> Thiamin diphosphate. ATP + Thiamine <=> AMP + Thiamin diphosphate (R00619, EC 2.7.6.2). Catalysed by thiamine pyrophosphokinase: Tpk1 (116098823).
L-Tryptophan <=> Tryptamine. L-Tryptophan <=> Tryptamine + CO2 (R00685, EC 4.1.1.105, 4.1.1.28). Catalysed by aromatic-L-amino-acid/L-tryptophan decarboxylase: Ddc.
2-trans,6-trans-Farnesal <=> Farnesoic acid. 2-trans,6-trans-Farnesal + NAD+ + H2O <=> Farnesoic acid + NADH + H+ (R08146, EC 1.2.1.3). Catalysed by aldehyde dehydrogenase (NAD+): Aldh2, Aldh3a2, Aldh1b1, Aldh16a1.
L-Threonine <=> 2-Oxobutanoate. L-Threonine <=> 2-Oxobutanoate + Ammonia (R00996, EC 4.3.1.19). Catalysed by L-serine/L-threonine ammonia-lyase: Sds (116068317), Sdsl (116070885).
L-Cystathionine <=> L-Cysteine. L-Cystathionine + H2O <=> L-Cysteine + Ammonia + 2-Oxobutanoate (R01001, EC 4.4.1.1). Catalysed by cystathionine gamma-lyase: Cth (116093989).
L-Tyrosine <=> Tyramine. L-Tyrosine <=> Tyramine + CO2 (R00736, EC 4.1.1.28). Catalysed by aromatic-L-amino-acid/L-tryptophan decarboxylase: Ddc.
Ammonia <=> L-Glutamine. ATP + L-Glutamate + Ammonia <=> ADP + Orthophosphate + L-Glutamine (R00253, EC 6.3.1.2). Catalysed by glutamine synthetase: Glul (116101519).
(2R)-3-Sulfolactate <=> 3-Sulfopyruvate. (2R)-3-Sulfolactate + NAD+ <=> 3-Sulfopyruvate + NADH + H+ (R07136, EC 1.1.1.37). Catalysed by malate dehydrogenase: Mdh1; malate dehydrogenase: Mdh2.
N-Acetylornithine <=> L-Ornithine. N-Acetylornithine + H2O <=> Acetate + L-Ornithine (R00669, EC 3.5.1.14). Catalysed by aminoacylase: Acy1 (116072453).
L-Aspartate <=> beta-Alanine. L-Aspartate <=> beta-Alanine + CO2 (R00489, EC 4.1.1.11, 4.1.1.15). Catalysed by glutamate decarboxylase: Gad2, Gad1; sulfinoalanine decarboxylase / aspartate 1-decarboxylase: Gadl1 (116073449), Csad (116080291).
Acetoacetate <=> (R)-3-Hydroxybutanoate. (R)-3-Hydroxybutanoate + NAD+ <=> Acetoacetate + NADH + H+ (R01361, EC 1.1.1.30). Catalysed by 3-hydroxybutyrate dehydrogenase: Bdh1 (116085800).
Sarcosine <=> Glycine. Sarcosine + H2O + Oxygen <=> Glycine + Formaldehyde + Hydrogen peroxide (R00610, EC 1.5.3.1). Catalysed by sarcosine oxidase / L-pipecolate oxidase: Pipox (116078437).
L-Serine <=> Pyruvate. L-Serine <=> Pyruvate + Ammonia (R00220, EC 4.3.1.17, 4.3.1.19). Catalysed by L-serine/L-threonine ammonia-lyase: Sds, Sdsl.
Spermine <=> 3-Aminopropanal. Spermine + Oxygen + H2O <=> Spermidine + 3-Aminopropanal + Hydrogen peroxide (R09076, EC 1.5.3.16). Catalysed by spermine oxidase: Smox (116090963).
3-Aminopropanal <=> beta-Alanine. 3-Aminopropanal + NAD+ + H2O <=> beta-Alanine + NADH + H+ (R00904, EC 1.2.1.3, 1.2.1.5). Catalysed by aldehyde dehydrogenase (NAD+): Aldh2, Aldh3a2, Aldh1b1, Aldh16a1; aldehyde dehydrogenase (NAD(P)+): Aldh3a1 (116077113), 116101389, 116101390, Aldh3b1 (116103304); aldehyde dehydrogenase family 9 member A1: Aldh9a1; aldehyde dehydrogenase family 7 member A1: Aldh7a1.
Caffeine <=> 1,7-Dimethylxanthine. Caffeine + NADPH + Oxygen + H+ <=> 1,7-Dimethylxanthine + NADP+ + Formaldehyde + H2O (R07939, EC 1.14.14.1). Catalysed by cytochrome P450 family 1 subfamily A2: 116071962.
dTDP-glucose <=> dTDP-4-oxo-6-deoxy-D-glucose. dTDP-glucose <=> dTDP-4-oxo-6-deoxy-D-glucose + H2O (R06513, EC 4.2.1.46). Catalysed by dTDP-glucose 4,6-dehydratase: Tgds (116084583).
N-Acetyl-alpha-D-galactosamine 1-phosphate <=> UDP-N-acetyl-D-galactosamine. UTP + N-Acetyl-alpha-D-galactosamine 1-phosphate <=> Diphosphate + UDP-N-acetyl-D-galactosamine (R10183, EC 2.7.7.83). Catalysed by UDP-N-acetylglucosamine/UDP-N-acetylgalactosamine diphosphorylase: Uap1l1, Uap1.
Glycerone <=> Glycerone phosphate. ATP + Glycerone <=> ADP + Glycerone phosphate (R01011, EC 2.7.1.29). Catalysed by triose/dihydroxyacetone kinase / FAD-AMP lyase (cyclizing): Tkfc (116103559).
L-Arginine <=> Agmatine. L-Arginine <=> Agmatine + CO2 (R00566, EC 4.1.1.19). Catalysed by arginine decarboxylase: Azin2 (116096684).
(S)-Malate <=> Pyruvate + CO2. (S)-Malate + NADP+ <=> Pyruvate + CO2 + NADPH + H+ (R00216, EC 1.1.1.40). Catalysed by malate dehydrogenase (oxaloacetate-decarboxylating)(NADP+): Me1 (116071906), Me3 (116102545).
Sulfate <=> Adenylyl sulfate. ATP + Sulfate <=> Diphosphate + Adenylyl sulfate (R00529, EC 2.7.7.4). Catalysed by 3'-phosphoadenosine 5'-phosphosulfate synthase: Papss1 (116093799), Papss2 (116103742).
Adenylyl sulfate <=> 3'-Phosphoadenylyl sulfate. ATP + Adenylyl sulfate <=> ADP + 3'-Phosphoadenylyl sulfate (R00509, EC 2.7.1.25). Catalysed by 3'-phosphoadenosine 5'-phosphosulfate synthase: Papss1, Papss2.
2,5-Dioxopentanoate <=> 2-Oxoglutarate. 2,5-Dioxopentanoate + NADP+ + H2O <=> 2-Oxoglutarate + NADPH + H+ (R00264, EC 1.2.1.3). Catalysed by aldehyde dehydrogenase (NAD+): Aldh2, Aldh3a2, Aldh1b1, Aldh16a1.
Phenylpyruvate <=> L-Phenylalanine. L-Phenylalanine + 2-Oxoglutarate <=> Phenylpyruvate + L-Glutamate (R00694, EC 2.6.1.1, 2.6.1.5). Catalysed by tyrosine aminotransferase: Tat; aspartate aminotransferase, cytoplasmic: Got1l1, Got1; aspartate aminotransferase, mitochondrial: Got2.
alpha-D-Glucose 6-phosphate <=> D-Glucose 1-phosphate. D-Glucose 1-phosphate <=> alpha-D-Glucose 6-phosphate (R00959, EC 5.4.2.2). Catalysed by phosphoglucomutase: Pgm1; phosphoglucomutase / phosphopentomutase: Pgm2 (116071009).
L-Glutamate 5-semialdehyde <=> L-Glutamate. L-Glutamate 5-semialdehyde + NADP+ + H2O <=> L-Glutamate + NADPH + H+ (R13148, EC 1.2.1.88). Catalysed by 1-pyrroline-5-carboxylate dehydrogenase: Aldh4a1 (116096930).
D-Mannose 6-phosphate <=> 3-Deoxy-D-glycero-D-galacto-non-2-ulopyranosonate 9-phosphate. Phosphoenolpyruvate + D-Mannose 6-phosphate + H2O <=> 3-Deoxy-D-glycero-D-galacto-non-2-ulopyranosonate 9-phosphate + Orthophosphate (R11439, EC 2.5.1.132). Catalysed by sialic acid synthase: Nans.
3-Deoxy-D-glycero-D-galacto-non-2-ulopyranosonate <=> CMP-3-deoxy-D-glycero-D-galacto-non-2-ulopyranosonate. CTP + 3-Deoxy-D-glycero-D-galacto-non-2-ulopyranosonate <=> Diphosphate + CMP-3-deoxy-D-glycero-D-galacto-non-2-ulopyranosonate (R11441, EC 2.7.7.92). Catalysed by N-acylneuraminate/3-deoxy-D-glycero-D-galacto-nononate cytidylyltransferase: Cmas.
UDP-glucuronate <=> UDP-D-xylose. UDP-glucuronate <=> UDP-D-xylose + CO2 (R01384, EC 4.1.1.35). Catalysed by UDP-glucuronate decarboxylase: Uxs1 (116088371).
myo-Inositol <=> D-Glucuronate. myo-Inositol + Oxygen <=> D-Glucuronate + H2O (R01184, EC 1.13.99.1). Catalysed by inositol oxygenase: Miox (116081764).
N-Acetyl-D-glucosamine <=> N-Acetyl-D-glucosamine 6-phosphate. ATP + N-Acetyl-D-glucosamine <=> ADP + N-Acetyl-D-glucosamine 6-phosphate (R01201, EC 2.7.1.59). Catalysed by N-acetylglucosamine kinase: Nagk (116099148).
L-Ornithine <=> Putrescine. L-Ornithine <=> Putrescine + CO2 (R00670, EC 4.1.1.17). Catalysed by ornithine decarboxylase: Odc1 (116080255), 116095580.
Lc3Cer <=> Paragloboside. UDP-D-galactose + Lc3Cer <=> UDP + Paragloboside (R05977, EC 2.4.1.275, 2.4.1.-). Catalysed by beta-1,4-galactosyltransferase 1: B4galt1; beta-1,4-galactosyltransferase 2: B4galt2; beta-1,4-galactosyltransferase 3: B4galt3; beta-1,4-galactosyltransferase 4: B4galt4 (116085906).
Hexadecanoic acid <=> Palmitoyl-CoA. ATP + Hexadecanoic acid + CoA <=> AMP + Palmitoyl-CoA + Diphosphate (R01280, EC 6.2.1.3). Catalysed by long-chain-fatty-acid---CoA ligase: Acsl1 (116069236), Acsl6 (116076943), Acsl3 (116088629), Acsl4 (116096398), Acsl5 (116104017); long-chain-fatty-acid---CoA ligase: Acsbg1 (116072645), 116074301, Acsbg2 (116075165).
Ubiquinone + NADH + H+ => Ubiquinol + NAD+. Ubiquinone + NADH + H+ + 4 H+ <=> Ubiquinol + NAD+ + 4 H+ (R11945, EC 7.1.1.2). Catalysed by NADH-ubiquinone oxidoreductase chain 1: ND1 (34682989); NADH-ubiquinone oxidoreductase chain 2: ND2 (34682993); NADH-ubiquinone oxidoreductase chain 3: ND3 (34683008); NADH-ubiquinone oxidoreductase chain 4: ND4 (34683011); NADH-ubiquinone oxidoreductase chain 4L: ND4L (34683010); NADH-ubiquinone oxidoreductase chain 5: ND5 (34683015); NADH-ubiquinone oxidoreductase chain 6: ND6 (34683016); NADH dehydrogenase (ubiquinone) Fe-S protein 1: Ndufs1 (116089452); NADH dehydrogenase (ubiquinone) Fe-S protein 2: Ndufs2 (116103359); NADH dehydrogenase (ubiquinone) Fe-S protein 3: Ndufs3 (116090451); NADH dehydrogenase (ubiquinone) Fe-S protein 7: Ndufs7 (116075723); NADH dehydrogenase (ubiquinone) Fe-S protein 8: Ndufs8 (116103302); NADH dehydrogenase (ubiquinone) flavoprotein 1: Ndufv1 (116103309); NADH dehydrogenase (ubiquinone) flavoprotein 2: Ndufv2 (116088857).
Ubiquinone + Succinate <=> Ubiquinol + Fumarate (R13223, EC 1.3.5.1). Catalysed by succinate dehydrogenase (ubiquinone) flavoprotein subunit: Sdha; succinate dehydrogenase (ubiquinone) iron-sulfur subunit: Sdhb.
D-Ribose 5-phosphate <=> 5-Phospho-alpha-D-ribose 1-diphosphate. ATP + D-Ribose 5-phosphate <=> AMP + 5-Phospho-alpha-D-ribose 1-diphosphate (R01049, EC 2.7.6.1). Catalysed by ribose-phosphate pyrophosphokinase: Prps1l1 (116081000), Prps1 (116088905), Prps2 (116101464).
(Glc)3 (GlcNAc)2 (Man)9 (PP-Dol)1 + Protein asparagine <=> Dolichyl diphosphate + (Glc)3 (GlcNAc)2 (Man)9 (Asn)1. Protein asparagine + G00008 <=> Dolichyl diphosphate + G00009 (R05976, EC 2.4.99.18). Catalysed by dolichyl-diphosphooligosaccharide---protein glycosyltransferase subunit 4: 116072705, Ost4 (116079713); dolichyl-diphosphooligosaccharide---protein glycosyltransferase: Stt3a (116071916), Stt3b (116073583); dolichyl-diphosphooligosaccharide---protein glycosyltransferase subunit 1 (ribophorin I): Rpn1 (116099218); dolichyl-diphosphooligosaccharide---protein glycosyltransferase subunit 2 (ribophorin II): Rpn2 (116091286); dolichyl-diphosphooligosaccharide---protein glycosyltransferase subunit DAD1/OST2: Dad1 (116084297); dolichyl-diphosphooligosaccharide---protein glycosyltransferase subunit DDOST/WBP1: Ddost (116096900).
ADP + Orthophosphate <=> ATP + H2O. ATP + H2O <=> ADP + Orthophosphate (R00086, EC 3.6.1.15, 3.6.1.5, 3.6.1.-). Catalysed by adenosinetriphosphatase: Entpd2 (116089816); apyrase: Entpd3 (116072632), Entpd8 (116091880), Entpd1 (116103818); nucleoside-triphosphatase: Ntpcr (116070420).
Malonyl-[acyl-carrier protein] + Hexadecanoyl-[acp] <=> 3-Oxostearoyl-[acp]. Hexadecanoyl-[acp] + Malonyl-[acyl-carrier protein] <=> 3-Oxostearoyl-[acp] + Acyl-carrier protein + CO2 (R07762, EC 2.3.1.179, 2.3.1.199). Catalysed by 3-oxoacyl-[acyl-carrier-protein] synthase II: Oxsm; elongation of very long chain fatty acids protein 6: Elovl6 (116093771).
Octanoyl-[acp] <=> Octanoic acid. Octanoyl-[acp] + H2O <=> Acyl-carrier protein + Octanoic acid (R08157, EC 3.1.2.21). Catalysed by medium-chain acyl-[acyl-carrier-protein] hydrolase: Olah.
Decanoyl-[acp] <=> Decanoic acid. Decanoyl-[acp] + H2O <=> Acyl-carrier protein + Decanoic acid (R08158, EC 3.1.2.21). Catalysed by medium-chain acyl-[acyl-carrier-protein] hydrolase: Olah.
Tetradecanoyl-[acp] <=> Tetradecanoic acid. Tetradecanoyl-[acp] + H2O <=> Acyl-carrier protein + Tetradecanoic acid (R08159, EC 3.1.2.14). Catalysed by fatty acid synthase, animal type: Fasn.
Hexadecanoyl-[acp] <=> Hexadecanoic acid. Hexadecanoyl-[acp] + H2O <=> Acyl-carrier protein + Hexadecanoic acid (R01706, EC 2.3.1.85). Catalysed by fatty acid synthase, animal type: Fasn.
Hexadecanoic acid <=> Palmitoyl-CoA. Palmitoyl-CoA + H2O <=> CoA + Hexadecanoic acid (R01274, EC 3.1.2.2, 3.1.2.22). Catalysed by acyl-coenzyme A thioesterase 1/2/4: Acot4 (116079885), 116080427, 116080472, 116081069, 116081071, 116081072, 116083894; palmitoyl-protein thioesterase: Ppt2 (116075331), Ppt1 (116096567); acyl-coenzyme A thioesterase 7: Acot7 (116097092).
Palmitoyl-CoA + Retinol <=> CoA + Retinyl palmitate (R02367, EC 2.3.1.76). Catalysed by diacylglycerol O-acyltransferase 1: Dgat1; diacylglycerol O-acyltransferase 2-like protein 4: Awat2 (116093751).
Links Retinyl palmitate and Hexadecanoic acid + Retinol. Retinyl palmitate + H2O <=> Retinol + Hexadecanoic acid (R02368, EC 3.1.1.-). Catalysed by patatin-like phospholipase domain-containing protein 4: Pnpla4 (116082217).
Retinol <=> Retinal. Retinol + NAD+ <=> Retinal + NADH + H+ (R02124, EC 1.1.1.1, 1.1.1.105). Catalysed by S-(hydroxymethyl)glutathione dehydrogenase / alcohol dehydrogenase: 116093847; retinol dehydrogenase / 3alpha-hydroxysteroid dehydrogenase: Dhrs9; 17beta-estradiol 17-dehydrogenase / all-trans-retinol dehydrogenase (NAD+) / 3alpha(17beta)-hydroxysteroid dehydrogenase (NAD+): 116076149; alcohol dehydrogenase 1/7: Adh1c (116093846), Adh7 (116094349); alcohol dehydrogenase 6: 116094354; alcohol dehydrogenase 4: 116094355; all-trans-retinol dehydrogenase (NAD+): Sdr16c5 (116088118); dehydrogenase/reductase SDR family member 7C: Dhrs7c (116077467).
Retinal <=> beta-Carotene. beta-Carotene + Oxygen <=> 2 Retinal (R00032, EC 1.13.11.63). Catalysed by beta-carotene 15,15'-dioxygenase: Bco1 (116068084).
Retinal <=> Retinoate. Retinal + NAD+ + H2O <=> Retinoate + NADH + H+ (R02123, EC 1.2.1.36). Catalysed by retinal dehydrogenase: Aldh1a2 (116072970), Aldh1a3 (116102356), 116103646, 116103650.
Retinoate <=> all-trans-4-Hydroxyretinoic acid. Retinoate + [Reduced NADPH---hemoprotein reductase] + Oxygen <=> all-trans-4-Hydroxyretinoic acid + [Oxidized NADPH---hemoprotein reductase] + H2O (R08392, EC 1.14.14.1, 1.14.14.-). Catalysed by cytochrome P450 family 1 subfamily A1: 116071961; cytochrome P450 family 1 subfamily A2: 116071962; cytochrome P450 family 2 subfamily A: 116100315, 116100316; cytochrome P450 family 2 subfamily B: 116100420, 116101862, 116101866; cytochrome P450 family 2 subfamily C: 116072985, 116072994, 116101173, 116103883; cytochrome P450 family 2 subfamily S1: 116101861; cytochrome P450 family 2 subfamily W1: 116070973; cytochrome P450 family 3 subfamily A: 116070965, 116071005, 116071007, 116104705, 116104706, 116104707; cytochrome P450 family 26 subfamily A: 116103797; cytochrome P450 family 26 subfamily B: 116099155; cytochrome P450 family 26 subfamily C: 116103796.
Retinal <=> Retinoate. Retinal + Oxygen + H2O <=> Retinoate + Hydrogen peroxide (R02125, EC 1.2.3.1). Catalysed by aldehyde oxidase: 116088453, 116088454, 116088456, 116089178.
Links Retinol and Retinyl ester. Acyl-CoA + Retinol <=> CoA + Retinyl ester (R02366, EC 2.3.1.76). Catalysed by diacylglycerol O-acyltransferase 1: Dgat1; diacylglycerol O-acyltransferase 2-like protein 4: Awat2.
Links Retinyl ester and 11-cis-Retinol. Retinyl ester + H2O <=> 11-cis-Retinol + Fatty acid (R08388, EC 3.1.1.64). Catalysed by retinoid isomerohydrolase / lutein isomerase: Rpe65 (116094428).
11-cis-Retinol <=> 11-cis-Retinyl palmitate. Palmitoyl-CoA + 11-cis-Retinol <=> CoA + 11-cis-Retinyl palmitate (R08381, EC 2.3.1.76). Catalysed by diacylglycerol O-acyltransferase 1: Dgat1.
11-cis-Retinol <=> 11-cis-Retinyl palmitate. Palmitoylphosphatidylcholine + 11-cis-Retinol <=> 11-cis-Retinyl palmitate + 2-Acyl-sn-glycero-3-phosphocholine (R08389, EC 2.3.1.135). Catalysed by phosphatidylcholine-retinol O-acyltransferase: Lrat (116093034).
Retinol <=> Retinal. Retinol + NADP+ <=> Retinal + NADPH + H+ (R08379, EC 1.1.1.300, 1.1.1.-). Catalysed by short-chain dehydrogenase/reductase 3: Dhrs3 (116096993); dehydrogenase/reductase SDR family member 4: 116084450; retinol dehydrogenase 8: Rdh8 (116073580); retinol dehydrogenase 10: Rdh10 (116088198); retinol dehydrogenase 11: Rdh11 (116079581); retinol dehydrogenase 12: Rdh12 (116079825); retinol dehydrogenase 13: Rdh13 (116101541).
Links Retinol and Retinyl ester. Phosphatidylcholine + Retinol <=> 2-Acyl-sn-glycero-3-phosphocholine + Retinyl ester (R08387, EC 2.3.1.135). Catalysed by phosphatidylcholine-retinol O-acyltransferase: Lrat.
CoA <=> Acyl-carrier protein. CoA + Apo-[acyl-carrier protein] <=> Adenosine 3',5'-bisphosphate + Acyl-carrier protein (R01625, EC 2.7.8.-). Catalysed by 4'-phosphopantetheinyl transferase: Aasdhppt (116074204).
Pantetheine 4'-phosphate <=> Dephospho-CoA. Dephospho-CoA + H2O <=> Pantetheine 4'-phosphate + AMP (R03036, EC 3.6.1.9). Catalysed by ectonucleotide pyrophosphatase/phosphodiesterase family member 1/3: Enpp3 (116097849), Enpp1 (116097928).
Acetyl-CoA <=> Malonyl-CoA. Malonyl-CoA <=> Acetyl-CoA + CO2 (R00233, EC 4.1.1.9). Catalysed by malonyl-CoA decarboxylase: Mlycd (116070265).
Malonyl-CoA <=> Very-long-chain 3-oxoacyl-CoA. Very-long-chain acyl-CoA + Malonyl-CoA <=> Very-long-chain 3-oxoacyl-CoA + CO2 + CoA (R10825, EC 2.3.1.199). Catalysed by elongation of very long chain fatty acids protein 6: Elovl6; elongation of very long chain fatty acids protein 2: Elovl2 (116082068); elongation of very long chain fatty acids protein 5: Elovl5 (116071949); elongation of very long chain fatty acids protein 1: Elovl1 (116096524); elongation of very long chain fatty acids protein 3: Elovl3 (116103941); elongation of very long chain fatty acids protein 4: Elovl4 (116072024); elongation of very long chain fatty acids protein 7: Elovl7 (116083429).
Acetoacetyl-CoA <=> Acetoacetate. Succinyl-CoA + Acetoacetate <=> Succinate + Acetoacetyl-CoA (R00410, EC 2.8.3.5). Catalysed by 3-oxoacid CoA-transferase: Oxct1 (116083759).
Acetoacetyl-CoA <=> Acetoacetate. ATP + Acetoacetate + CoA <=> AMP + Diphosphate + Acetoacetyl-CoA (R01357, EC 6.2.1.16). Catalysed by acetoacetyl-CoA synthetase: Aacs (116068452).
Cholesterol <=> Cholesterol sulfate. Cholesterol + Sulfate <=> Cholesterol sulfate + H2O (R08941, EC 3.1.6.2). Catalysed by steryl-sulfatase: Sts (116101779).
Cholesterol <=> Cholesterol sulfate. Cholesterol + 3'-Phosphoadenylyl sulfate <=> Cholesterol sulfate + Adenosine 3',5'-bisphosphate (R08977, EC 2.8.2.2). Catalysed by alcohol sulfotransferase: Sult2b1 (116102233).
3alpha,7alpha-Dihydroxy-5beta-cholestane <=> 3alpha,7alpha,12alpha-Trihydroxy-5beta-cholestane. 3alpha,7alpha-Dihydroxy-5beta-cholestane + [Reduced NADPH---hemoprotein reductase] + Oxygen <=> 3alpha,7alpha,12alpha-Trihydroxy-5beta-cholestane + [Oxidized NADPH---hemoprotein reductase] + H2O (R07204, EC 1.14.14.139). Catalysed by sterol 12-alpha-hydroxylase: 116073386.
Chenodeoxycholoyl-CoA <=> Chenodeoxycholate. Chenodeoxycholoyl-CoA + AMP + Diphosphate <=> Chenodeoxycholate + CoA + ATP (R08743, EC 6.2.1.7). Catalysed by solute carrier family 27 (fatty acid transporter), member 5: Slc27a5.
Episterol <=> 5,7,24(28)-Ergostatrienol. Episterol + 2 Ferrocytochrome b5 + Oxygen + 2 H+ <=> 5,7,24(28)-Ergostatrienol + 2 Ferricytochrome b5 + 2 H2O (R07505). Catalysed by Delta7-sterol 5-desaturase: Sc5d.
24-Methylenecholesterol <=> 24-epi-Campesterol. 24-Methylenecholesterol + NADPH + H+ <=> 24-epi-Campesterol + NADP+ (R11096, EC 1.3.1.-). Catalysed by Delta24-sterol reductase: Dhcr24.
beta-Alanine <=> beta-Alanyl-L-lysine. ATP + L-Lysine + beta-Alanine <=> ADP + Orthophosphate + beta-Alanyl-L-lysine (R00910, EC 6.3.2.11). Catalysed by carnosine synthase: Carns1 (116103323).
beta-Alanine <=> Carnosine. ATP + L-Histidine + beta-Alanine <=> ADP + Orthophosphate + Carnosine (R01164, EC 6.3.2.11). Catalysed by carnosine synthase: Carns1.
Carnosine <=> beta-Alanyl-N(pi)-methyl-L-histidine. S-Adenosyl-L-methionine + Carnosine <=> S-Adenosyl-L-homocysteine + beta-Alanyl-N(pi)-methyl-L-histidine (R02144, EC 2.1.1.22). Catalysed by carnosine N-methyltransferase: Carnmt1 (116103642).
beta-Alanine <=> Carnosine. Carnosine + H2O <=> beta-Alanine + L-Histidine (R01166, EC 3.4.13.18, 3.4.13.20). Catalysed by beta-Ala-His dipeptidase: Cndp1 (116087758); cytosolic nonspecific dipeptidase: Cndp2 (116087432).
beta-Alanine + N(pi)-Methyl-L-histidine <=> beta-Alanyl-N(pi)-methyl-L-histidine. ATP + N(pi)-Methyl-L-histidine + beta-Alanine <=> ADP + Orthophosphate + beta-Alanyl-N(pi)-methyl-L-histidine (R03286, EC 6.3.2.11). Catalysed by carnosine synthase: Carns1.
beta-Alanine + N(pi)-Methyl-L-histidine <=> beta-Alanyl-N(pi)-methyl-L-histidine. beta-Alanyl-N(pi)-methyl-L-histidine + H2O <=> beta-Alanine + N(pi)-Methyl-L-histidine (R03288, EC 3.4.13.20). Catalysed by beta-Ala-His dipeptidase: Cndp1.
3-Oxopropanoate <=> beta-Alanine. beta-Alanine + 2-Oxoglutarate <=> 3-Oxopropanoate + L-Glutamate (R00908, EC 2.6.1.19). Catalysed by 4-aminobutyrate aminotransferase / (S)-3-amino-2-methylpropionate transaminase: Abat.
Propanoyl-CoA <=> (S)-Methylmalonyl-CoA. (S)-Methylmalonyl-CoA <=> Propanoyl-CoA + CO2 (R00923, EC 4.1.1.-). Catalysed by ethylmalonyl-CoA/methylmalonyl-CoA decarboxylase: Echdc1 (116097870).
Methylmalonate <=> (R)-Methylmalonyl-CoA. Methylmalonate + CoA + ATP <=> (R)-Methylmalonyl-CoA + AMP + Diphosphate (R03383, EC 6.2.1.-). Catalysed by malonyl-CoA/methylmalonyl-CoA synthetase: Acsf3 (116070344).
Propanoyl-CoA <=> 2-Methylacetoacetyl-CoA. Propanoyl-CoA + Acetyl-CoA <=> CoA + 2-Methylacetoacetyl-CoA (R00927, EC 2.3.1.16). Catalysed by acetyl-CoA acyltransferase 2: Acaa2; acetyl-CoA acyltransferase: Hadhb; acetyl-CoA acyltransferase 1: 116073717, 116073719.
Propanoyl-CoA <=> Enzyme N6-(S-propyldihydrolipoyl)lysine. Propanoyl-CoA + Enzyme N6-(dihydrolipoyl)lysine <=> CoA + Enzyme N6-(S-propyldihydrolipoyl)lysine (R10998, EC 2.3.1.168). Catalysed by 2-oxoisovalerate dehydrogenase E2 component (dihydrolipoyl transacylase): Dbt.
2,5-Dichloro-4-oxohex-2-enedioate <=> 2,5-Dichloro-carboxymethylenebut-2-en-4-olide. 2,5-Dichloro-carboxymethylenebut-2-en-4-olide + H2O <=> 2,5-Dichloro-4-oxohex-2-enedioate (R06835, EC 3.1.1.45). Catalysed by carboxymethylenebutenolidase: Cmbl (116083430).
L-Glutamate <=> L-Glutamine. L-Glutamine + H2O <=> L-Glutamate + Ammonia (R00256, EC 3.5.1.2, 6.3.5.5). Catalysed by glutaminase: Gls2 (116076275), Gls (116088409); carbamoyl-phosphate synthase / aspartate carbamoyltransferase / dihydroorotase: Cad.
2-Oxoglutaramate <=> 2-Oxoglutarate. 2-Oxoglutaramate + H2O <=> 2-Oxoglutarate + Ammonia (R00269, EC 3.5.1.3). Catalysed by omega-amidase: Nit2 (116086006).
L-Glutamate <=> (S)-1-Pyrroline-5-carboxylate. (S)-1-Pyrroline-5-carboxylate + NAD+ + 2 H2O <=> L-Glutamate + NADH + H+ (R00707, EC 1.2.1.88). Catalysed by 1-pyrroline-5-carboxylate dehydrogenase: Aldh4a1.
2-Oxoglutarate <=> L-Glutamate. L-Glutamate + NAD+ + H2O <=> 2-Oxoglutarate + Ammonia + NADH + H+ (R00243, EC 1.4.1.3). Catalysed by glutamate dehydrogenase (NAD(P)+): Glud1.
Glycine + 2-Oxoglutarate <=> Glyoxylate + L-Glutamate. Glycine + H2O + Oxygen <=> Glyoxylate + Ammonia + Hydrogen peroxide (R00366, EC 1.4.3.3). Catalysed by D-amino-acid oxidase: Dao (116070820).

Name of this pathway: Metabolic pathways - Mastomys coucha (southern multimammate mouse)
KEGG pathway mcoc01100
